One subsystem of KBase model GCF_000287355.1, a genome-scale metabolic model of secondary endosymbiont of Heteropsylla cubana: 9 reactions and 7 genes.
The model file names no subsystems; reactions are grouped by the subsystem or pathway that their identifiers have in BiGG, VMH, KEGG or MetaCyc, so a group may be only a fragment of its pathway.

reaction | equation | compartment | EC | gene rule | PMID
N-Ribosylnicotinamide:orthophosphate ribosyltransferase | Phosphate + N-Ribosylnicotinamide <=> H+ + Nicotinamide + Ribose 1-phosphate | cytosol | 2.4.2.1 | A35E_RS00690 | -
Nicotinate D-ribonucleoside:orthophosphate ribosyltransferase | Phosphate + Nicotinate D-ribonucleoside <=> H+ + Niacin + Ribose 1-phosphate | cytosol | 2.4.2.1 | A35E_RS00690 | -
ATP:NAD+ 2'-phosphotransferase | ATP + NAD <=> NADP + ADP + H+ | cytosol | 2.7.1.23 | A35E_RS00210 | -
L-aspartate:oxygen oxidoreductase | O2 + L-Aspartate => H2O2 + H+ + Iminoaspartate | cytosol | 1.4.3.16 | A35E_RS00985 | -
glycerone phosphate:iminosuccinate alkyltransferase (cyclizing) | Glycerone-phosphate + Iminoaspartate => 2 H2O + Phosphate + Quinolinate | cytosol | 2.5.1.72 | A35E_RS02760 | -
Nicotinate-nucleotide:pyrophosphate phosphoribosyltransferase (carboxylating) | H+ + PRPP + Quinolinate => CO2 + PPi + Nicotinate ribonucleotide | cytosol | 2.4.2.19 | A35E_RS01650 | -
ATP:nicotinamide-nucleotide adenylyltransferase | ATP + Nicotinate ribonucleotide <=> PPi + Deamido-NAD | cytosol | 2.7.7.1, 2.7.7.18 | A35E_RS01305 | -
deamido-NAD+:ammonia ligase (AMP-forming) | ATP + NH3 + Deamido-NAD => NAD + PPi + AMP + 2 H+ | cytosol | 6.3.1.5, 6.3.5.1 | A35E_RS01070 | -
ATP:beta-D-ribosylnicotinate 5-phosphotransferase | ATP + Nicotinate D-ribonucleoside => ADP + H+ + Nicotinate ribonucleotide | cytosol | 2.7.1.173, 2.7.1.22 | - | -

Genes: A35E_RS02760, A35E_RS01650, A35E_RS01305, A35E_RS00690, A35E_RS00210, A35E_RS00985, A35E_RS01070

Subsystem: Nicotinate and nicotinamide metabolism